Path2Models BMID000000140840: Sulfur metabolism
Organism: Helicobacter pylori (strain G27)
2 reactions and 4 genes.
The model assigns no subsystems; reactions are grouped by the KEGG pathway of their KEGG reaction, so a group may be only a fragment of its pathway. Arrows are two-way because the pipeline did not curate directions.

reaction | equation | compartment | EC | gene rule | PMID
MNXR30965_i: O3-acetyl-L-serine:hydrogen-sulfide 2-amino-2-carboxyethyltransferase | acetate + L-cysteine zwitterion <-> O-acetyl-L-serine zwitterion + hydrogen sulfide | intracellular | 2.5.1.47, 2.5.1.49, 2.5.1.65, 4.2.99.8 | HPG27_99 or MetaCyc_GC38_106_MONOMER | -
MNXR4808_i: acetyl-CoA:L-serine O-acetyltransferase | CoA + O-acetyl-L-serine zwitterion <-> acetyl-CoA(4-) + L-serine | intracellular | 2.3.1.30 | HPG27_1157 or MetaCyc_GC38_1194_MONOMER | -

Genes: HPG27_99, MetaCyc_GC38_106_MONOMER, HPG27_1157, MetaCyc_GC38_1194_MONOMER